One subsystem of AGORA2 Escherichia coli TA143, a genome-scale metabolic model of Escherichia coli TA143, version 2.01: 4 reactions and 4 genes.

- L-Carnitinyl-CoA <=> crotonobetainyl-CoA + H2O in the cytosol. Carnityl-CoA dehydratse (EC 4.2.1.149), encoded by ECMG_RS21540.
- 2,3-Dihydroxybenzoate + ATP + H+ => (2,3-Dihydroxybenzoyl)adenylate + Diphosphate in the cytosol. 2,3-dihydroxybenzoate adenylate synthase (EC 2.7.7.58), encoded by ECMG_RS19005.
- NADP+ + Protein dithiol <=> H+ + NADPH + Protein disulfide in the cytosol. NADPH protein-disulfide oxidoreductase, encoded by ECMG_RS01390.
- H2O + Peptide-L-methionine + Oxidized thioredoxin <=> Peptide-L-methionine (R)-S-oxide + Reduced thioredoxin in the cytosol. Peptide-methionine thioredoxin-disulfide S-oxidoreductase, encoded by ECMG_RS13205.

Subsystem: Others